E. coli iJR904 (bioasp/meneco-pp): Murein Biosynthesis
Organism: an organism or community that the file does not name
14 reactions.
The model file names no subsystems; reactions are grouped by the subsystem or pathway that their identifiers have in BiGG, VMH, KEGG or MetaCyc, so a group may be only a fragment of its pathway.

1. Murein L,D-carboxypeptidase (murein4p4p) (periplasm) (MLDCP1Bpp), EC 3.4.17.13
   H2O + Two linked disacharide tetrapeptide murein units (uncrosslinked, middle of chain) => Two linked disacharide tetrapeptide and tripeptide murein units (uncrosslinked, middle of chain) + ala-D  (periplasm)

2. Murein L,D-carboxypeptidase (murein4p3p) (periplasm) (MLDCP2Bpp), EC 3.4.17.13
   H2O + Two linked disacharide tetrapeptide and tripeptide murein units (uncrosslinked, middle of chain) => Two linked disacharide tripeptide murein units (uncrosslinked, middle of chain) + ala-D  (periplasm)

3. Murein polymerizing transglycosylase (MPTG)
   2 Undecaprenyl-diphospho-N-acetylmuramoyl-(N-acetylglucosamine)-L-ala-D-glu-meso-2,6-diaminopimeloyl-D-ala-D-ala [cytosol] => 2 H+ [cytosol] + 2 Undecaprenyl diphosphate [cytosol] + Two linked disacharide pentapeptide murein units (uncrosslinked, middle of chain) [periplasm]

4. Murein crosslinking transpeptidase 1A:(A2pm->D-ala) (periplasm) (MCTP1App)
   Two linked disacharide pentapeptide murein units (uncrosslinked, middle of chain) => Two disacharide linked murein units, pentapeptide crosslinked tetrapeptide (A2pm->D-ala) (middle of chain) + ala-D  (periplasm)

5. Murein D,D-carboxypeptidase (murein5px4p) (periplasm) (MDDCP1pp), EC 3.4.16.4
   H2O + Two disacharide linked murein units, pentapeptide crosslinked tetrapeptide (A2pm->D-ala) (middle of chain) => Two disacharide linked murein units, tetrapeptide corsslinked tetrapeptide (A2pm->D-ala) (middle of chain) + ala-D  (periplasm)

6. Murein L,D-carboxypeptidase (murein5px4p) (periplasm) (MLDCP1App), EC 3.4.17.13
   H2O + Two disacharide linked murein units, pentapeptide crosslinked tetrapeptide (A2pm->D-ala) (middle of chain) => D-Alanyl-D-alanine + Two disacharide linked murein units, tripeptide crosslinked tetrapeptide (A2pm->D-ala) (middle of chain)  (periplasm)

7. Murein crosslinking transpeptidase 1B:(A2pm->A2pm) (periplasm) (MCTP1Bpp)
   Two linked disacharide pentapeptide murein units (uncrosslinked, middle of chain) => D-Alanyl-D-alanine + Two disacharide linked murein units, pentapeptide corsslinked tripeptide (A2pm->A2pm) (middle of chain)  (periplasm)

8. Murein L,D-carboxypeptidase (murein5px3p) (periplasm) (MLDCP3App), EC 3.4.17.13
   H2O + Two disacharide linked murein units, pentapeptide corsslinked tripeptide (A2pm->A2pm) (middle of chain) => D-Alanyl-D-alanine + Two disacharide linked murein units, tripeptide crosslinked tripeptide (A2pm->A2pm) (middle of chain)  (periplasm)

9. Murein D,D-carboxypeptidase (murein5p5p) (periplasm) (MDDCP3pp), EC 3.4.16.4
   H2O + Two linked disacharide pentapeptide murein units (uncrosslinked, middle of chain) => Two linked disacharide pentapeptide and tetrapeptide murein units (uncrosslinked, middle of chain) + ala-D  (periplasm)

10. Murein L,D-carboxypeptidase (murein5p5p) (periplasm) (MLDCP2App), EC 3.4.17.13
   H2O + Two linked disacharide pentapeptide murein units (uncrosslinked, middle of chain) => D-Alanyl-D-alanine + Two linked disacharide pentapeptide and tripeptide murein units (uncrosslinked, middle of chain)  (periplasm)

11. Murein D,D-carboxypeptidase (murein5p3p) (periplasm) (MDDCP5pp), EC 3.4.16.4
   H2O + Two linked disacharide pentapeptide and tripeptide murein units (uncrosslinked, middle of chain) => Two linked disacharide tetrapeptide and tripeptide murein units (uncrosslinked, middle of chain) + ala-D  (periplasm)

12. Murein polymerizing transglycosylase 2 (three linked units) (MPTG2)
   Two linked disacharide pentapeptide murein units (uncrosslinked, middle of chain) [periplasm] + Undecaprenyl-diphospho-N-acetylmuramoyl-(N-acetylglucosamine)-L-ala-D-glu-meso-2,6-diaminopimeloyl-D-ala-D-ala [cytosol] => Three linked disacharide pentapeptide murein units (uncrosslinked, middle of chain) [periplasm] + H+ [cytosol] + Undecaprenyl diphosphate [cytosol]

13. Murein crosslinking transpeptidase 1A:(A2pm->D-ala) (periplasm) (MCTP2App)
   Three linked disacharide pentapeptide murein units (uncrosslinked, middle of chain) => Three disacharide linked murein units (pentapeptide crosslinked tetrapeptide (A2pm->D-ala) tetrapeptide corsslinked tetrapeptide (A2pm->D-ala)) (middle of chain) + 2 ala-D  (periplasm)

14. Murein D,D-carboxypeptidase (murein5px4px4p) (periplasm) (MDDCP2pp), EC 3.4.16.4
   H2O + Three disacharide linked murein units (pentapeptide crosslinked tetrapeptide (A2pm->D-ala) tetrapeptide corsslinked tetrapeptide (A2pm->D-ala)) (middle of chain) => Three disacharide linked murein units (tetrapeptide crosslinked tetrapeptide (A2pm->D-ala) & tetrapeptide corsslinked tetrapeptide (A2pm->D-ala)) (middle of chain) + ala-D  (periplasm)